lane122s000542_bin.1.s (franciscozorrilla/soil_auxo): Alternate Carbon Metabolism
Organism: an organism or community that the file does not name
97 reactions and 74 genes.
The model file names no subsystems; reactions are grouped by the subsystem or pathway that their identifiers have in BiGG, VMH, KEGG or MetaCyc, so a group may be only a fragment of its pathway.

1. 2-dehydro-D-gluconate reductase (NADH) (2DGLCNRx)
   2-Dehydro-D-gluconate + H+ + NADH => D-Gluconate + NAD+  (cytosol)
   Genes: NODE_3_length_309738_cov_197_104995_118

2. Gluconokinase (GNK), EC 2.7.1.12
   ATP + D-Gluconate => 6-Phospho-D-gluconate + ADP + H+  (cytosol)
   Genes: NODE_1_length_931149_cov_187_710032_843

3. 2-dehydro-D-gluconate reductase (NADPH) (2DGLCNRy), EC 1.1.1.215
   2-Dehydro-D-gluconate + H+ + NADPH => D-Gluconate + NADP+  (cytosol)
   Genes: NODE_3_length_309738_cov_197_104995_118

4. 3-hydroxycinnamate hydroxylase (3HCINNMH), EC 1.14.13.127
   3-hydroxycinnamic acid + H+ + NADH + O2 => 2,3-dihydroxicinnamic acid + H2O + NAD+  (cytosol)
   Genes: NODE_10_length_131541_cov_145_015198_6

5. 2,3-dihydroxycinnamate 1,2-dioxygenase (DHCINDO), EC 1.13.11.16
   2,3-dihydroxicinnamic acid + O2 => H+ + 2-hydroxy-6-ketononatrienedioate  (cytosol)

6. 2-hydroxy-6-ketononotrienedioate hydrolase (HKNTDH), EC 3.7.1.14
   H2O + 2-hydroxy-6-ketononatrienedioate => Fumarate + H+ + 2-Oxopent-4-enoate  (cytosol)
   Genes: NODE_6_length_236960_cov_146_078786_158

7. 2-oxopent-4-enoate hydratase (OP4ENH), EC 4.2.1.80
   H2O + 2-Oxopent-4-enoate => 4-Hydroxy-2-oxopentanoate  (cytosol)
   Genes: NODE_1_length_931149_cov_187_710032_378 or NODE_5_length_236978_cov_173_385697_45

8. 4-hydroxy-2-oxopentanoate aldolase (HOPNTAL), EC 4.1.2.n4, 4.1.3.39
   4-Hydroxy-2-oxopentanoate => Acetaldehyde + Pyruvate  (cytosol)
   Genes: NODE_1_length_931149_cov_187_710032_376

9. Aldehyde dehydrogenase (acetaldehyde, NAD) (ALDD2x), EC 1.2.1.3, 1.2.1.5
   Acetaldehyde + H2O + NAD+ => Acetate + 2 H+ + NADH  (cytosol)
   Genes: NODE_12_length_97434_cov_187_317070_70 or NODE_7_length_231275_cov_158_784103_50 or NODE_7_length_231275_cov_158_784103_51

10. 2-dehydro-3-deoxy-6-phosphogalactonate aldolase (DDPGALA), EC 4.1.2.21, 4.1.2.55
   2-Dehydro-3-deoxy-D-galactonate 6-phosphate <=> Glyceraldehyde 3-phosphate + Pyruvate  (cytosol)

11. Tagatose-bisphosphate aldolase (TGBPA), EC 4.1.2.40
   D-Tagatose 1,6-biphosphate <=> Dihydroxyacetone phosphate + Glyceraldehyde 3-phosphate  (cytosol)
   Genes: NODE_8_length_161753_cov_174_913778_56

12. L-fuculose 1-phosphate aldolase (FCLPA), EC 4.1.2.17
   L-Fuculose 1-phosphate <=> Dihydroxyacetone phosphate + L-Lactaldehyde  (cytosol)
   Genes: NODE_3_length_309738_cov_197_104995_68

13. Glycerol-3-phosphate dehydrogenase (NADP) (G3PD2), EC 1.1.1.94
   Glycerol 3-phosphate + NADP+ <=> Dihydroxyacetone phosphate + H+ + NADPH  (cytosol)
   Genes: NODE_7_length_231275_cov_158_784103_114

14. Rhamnulose-1-phosphate aldolase (RMPA), EC 4.1.2.19
   L-Rhamnulose 1-phosphate <=> Dihydroxyacetone phosphate + L-Lactaldehyde  (cytosol)

15. Lactaldehyde dehydrogenase (LCADi), EC 1.2.1.22
   H2O + L-Lactaldehyde + NAD+ => 2 H+ + L-Lactate + NADH  (cytosol)
   Genes: NODE_10_length_131541_cov_145_015198_28 or NODE_7_length_231275_cov_158_784103_50

16. Methylisocitrate lyase (MCITL2), EC 4.1.3.30
   Methylisocitrate <=> Pyruvate + Succinate  (cytosol)
   Genes: NODE_3_length_309738_cov_197_104995_52

17. Arbutin 6-phosphate glucohydrolase (AB6PGH), EC 3.2.1.86
   Arbutin 6-phosphate + H2O => D-Glucose 6-phosphate + Hydroquinone  (cytosol)
   Genes: NODE_13_length_95613_cov_165_162986_68 or NODE_2_length_640104_cov_155_374550_4

18. Phosphoglucomutase (PGMT), EC 5.4.2.2, 5.4.2.5, 5.4.2.8
   D-Glucose 1-phosphate <=> D-Glucose 6-phosphate  (cytosol)
   Genes: NODE_3_length_309738_cov_197_104995_135 or NODE_4_length_302355_cov_185_326345_27

19. N-acetylmuramate 6-phosphate hydrolase (ACM6PH), EC 4.2.1.126
   N-acetylmuramate 6-phosphate + H2O => N-Acetyl-D-glucosamine 6-phosphate + D-Lactate  (cytosol)
   Genes: NODE_9_length_152742_cov_150_557764_3

20. Alcohol dehydrogenase (methanol) (ALCD1), EC 1.1.1.244
   Methanol + NAD+ <=> Formaldehyde + H+ + NADH  (cytosol)

21. Aldehyde dehydrogenase (phenylacetaldehyde, NAD) (ALDD19xr), EC 1.2.1.39, 1.2.1.5
   H2O + NAD+ + Phenylacetaldehyde <=> 2 H+ + NADH + Phenylacetic acid  (cytosol)
   Genes: NODE_5_length_236978_cov_173_385697_46

22. Phenylacetate-CoA ligase (PACCOAL), EC 6.2.1.30
   ATP + CoA + Phenylacetic acid => AMP + Phenylacetyl-CoA + Diphosphate  (cytosol)
   Genes: NODE_2_length_640104_cov_155_374550_354

23. Aldehyde dehydrogenase (butanal, NAD) (ALDD4)
   Butanal + H2O + NAD+ => Butyrate (n-C4:0) + 2 H+ + NADH  (cytosol)
   Genes: NODE_7_length_231275_cov_158_784103_50

24. Acetyl-CoA:butyrate-CoA transferase (BUTCT), EC 2.8.3.8
   Acetyl-CoA + Butyrate (n-C4:0) => Acetate + Butanoyl-CoA  (cytosol)

25. Allantoate amidohydrolase (ALLTAMH), EC 3.5.3.9
   Allantoate + 2 H2O + 2 H+ => CO2 + 2 Ammonium + (-)-Ureidoglycolate  (cytosol)

26. L-fucose isomerase (ARABDI), EC 5.3.1.3
   D Arabinose <=> D-Ribulose  (cytosol)

27. L-arabinose isomerase (ARAI), EC 5.3.1.4, 5.3.1.5
   L-Arabinose <=> L-Ribulose  (cytosol)
   Genes: NODE_4_length_302355_cov_185_326345_181

28. L-ribulokinase (L-ribulose) (RBK_L1), EC 2.7.1.16
   ATP + L-Ribulose => ADP + H+ + L-Ribulose 5-phosphate  (cytosol)
   Genes: NODE_4_length_302355_cov_185_326345_179

29. L-ribulose-phosphate 4-epimerase (RBP4E), EC 5.1.3.4
   L-Ribulose 5-phosphate <=> D-Xylulose 5-phosphate  (cytosol)
   Genes: NODE_4_length_302355_cov_185_326345_180

30. 6-phospho-beta-glucosidase (BGLA1)
   6-Phospho-beta-D-glucosyl-(1,4)-D-glucose + H2O => D-Glucose 6-phosphate + D-Glucose  (cytosol)
   Genes: NODE_13_length_95613_cov_165_162986_68 or NODE_2_length_640104_cov_155_374550_4

31. Xylose isomerase (XYLI2), EC 5.3.1.5
   D-Glucose <=> D-Fructose  (cytosol)
   Genes: NODE_4_length_302355_cov_185_326345_199

32. Hexokinase (D-fructose:ATP) (HEX7), EC 2.7.1.1, 2.7.1.4
   ATP + D-Fructose => ADP + D-Fructose 6-phosphate + H+  (cytosol)
   Genes: NODE_13_length_95613_cov_165_162986_70 or NODE_4_length_302355_cov_185_326345_73 or NODE_4_length_302355_cov_185_326345_80 or NODE_8_length_161753_cov_174_913778_48

33. Mannitol-1-phosphate 5-dehydrogenase (M1PD), EC 1.1.1.17
   D-Mannitol 1-phosphate + NAD+ <=> D-Fructose 6-phosphate + H+ + NADH  (cytosol)

34. Mannose-6-phosphate isomerase (MAN6PI), EC 5.3.1.8
   D-Mannose 6-phosphate <=> D-Fructose 6-phosphate  (cytosol)
   Genes: NODE_5_length_236978_cov_173_385697_135

35. 3,5-cyclic-nucleotide phosphodiesterase (CDGUNPD)
   Cyclic diguanosine monophosphate + H2O => 5-Phosphoguanylyl(3->5)guanosine + H+  (cytosol)
   Genes: NODE_1_length_931149_cov_187_710032_191 or NODE_4_length_302355_cov_185_326345_154 or NODE_4_length_302355_cov_185_326345_251 or NODE_5_length_236978_cov_173_385697_116

36. Cytidine hydrolase (CYTDH), EC 3.2.2.3, 3.2.2.8
   Cytidine + H2O => Cytosine + D-Ribose  (cytosol)
   Genes: NODE_1_length_931149_cov_187_710032_153 or NODE_3_length_309738_cov_197_104995_73

37. Ribokinase (RBK), EC 2.7.1.15
   ATP + D-Ribose => ADP + H+ + Alpha-D-Ribose 5-phosphate  (cytosol)
   Genes: NODE_10_length_131541_cov_145_015198_64 or NODE_1_length_931149_cov_187_710032_498

38. Dihydroxyacetone phosphotransferase (DHAPT), EC 2.7.1.121
   Dihydroxyacetone + Phosphoenolpyruvate => Dihydroxyacetone phosphate + Pyruvate  (cytosol)
   Genes: (NODE_2_length_640104_cov_155_374550_238 and NODE_2_length_640104_cov_155_374550_239 and NODE_2_length_640104_cov_155_374550_240) or (NODE_1_length_931149_cov_187_710032_40 and NODE_2_length_640104_cov_155_374550_238 and NODE_2_length_640104_cov_155_374550_239 and NODE_2_length_640104_cov_155_374550_240)

39. 2,4-dihydroxyhept-2-ene-1,7-dioic acid aldolase (DHEDAA), EC 4.1.2.52
   2,4-Dihydroxyhept-2-enedioate => Pyruvate + Succinic semialdehyde  (cytosol)
   Genes: NODE_5_length_236978_cov_173_385697_44

40. 2,5-diketo-D-gluconate reductase (DKGLCNR1)
   2,5-diketo-D-gluconate + H+ + NADPH => 2-Dehydro-L-gulonate + NADP+  (cytosol)
   Genes: NODE_12_length_97434_cov_187_317070_87

41. 2-dehydro-L-gulonate reductase (NADH) (2DGULRx)
   2-Dehydro-L-gulonate + H+ + NADH => L-Idonate + NAD+  (cytosol)
   Genes: NODE_3_length_309738_cov_197_104995_118

42. L-idonate 5-dehydrogenase (IDOND), EC 1.1.1.264, 1.1.1.366
   5-Dehydro-D-gluconate + H+ + NADH <=> L-Idonate + NAD+  (cytosol)
   Genes: NODE_1_length_931149_cov_187_710032_846

43. 2-dehydro-L-gulonate reductase (NADPH) (2DGULRy)
   2-Dehydro-L-gulonate + H+ + NADPH => L-Idonate + NADP+  (cytosol)
   Genes: NODE_3_length_309738_cov_197_104995_118

44. 2,5-diketo-D-gluconate reductase (NADH) (DKGLCNR2x)
   2,5-diketo-D-gluconate + H+ + NADH => 5-Dehydro-D-gluconate + NAD+  (cytosol)
   Genes: NODE_3_length_309738_cov_197_104995_118

45. 5-dehydro-D-gluconate reductase (5DGLCNR), EC 1.1.1.69
   5-Dehydro-D-gluconate + H+ + NADPH => D-Gluconate + NADP+  (cytosol)
   Genes: NODE_1_length_931149_cov_187_710032_845

46. L-indonate 5-dehydrogenase (NADP) (IDOND2), EC 1.1.1.264
   5-Dehydro-D-gluconate + H+ + NADPH => L-Idonate + NADP+  (cytosol)
   Genes: NODE_1_length_931149_cov_187_710032_846

47. 2,5-diketo-D-gluconate reductase (NADPH) (DKGLCNR2y), EC 1.1.1.215
   2,5-diketo-D-gluconate + H+ + NADPH => 5-Dehydro-D-gluconate + NADP+  (cytosol)
   Genes: NODE_3_length_309738_cov_197_104995_118

48. Beta-fructofuranosidase (FFSD), EC 3.2.1.26
   H2O + Sucrose 6-phosphate => D-Fructose + D-Glucose 6-phosphate  (cytosol)
   Genes: NODE_4_length_302355_cov_185_326345_74

49. Formyl-CoA Transferase (FORCT), EC 2.8.3.16
   Formyl-CoA(4-) + Oxalate <=> Formate + Oxalyl-CoA  (cytosol)
   Genes: NODE_1_length_931149_cov_187_710032_547

50. Glucosamine-6-phosphate deaminase (G6PDA), EC 3.5.99.6
   D-Glucosamine 6-phosphate + H2O => D-Fructose 6-phosphate + Ammonium  (cytosol)
   Genes: NODE_8_length_161753_cov_174_913778_49

51. Galactonate dehydratase (GALCTND), EC 4.2.1.140, 4.2.1.6
   D-Galactonate => 2-Dehydro-3-deoxy-D-galactonate + H2O  (cytosol)
   Genes: NODE_1_length_931149_cov_187_710032_454

52. 2-dehydro-3-deoxygalactonokinase (DDGALK), EC 2.7.1.178, 2.7.1.58
   2-Dehydro-3-deoxy-D-galactonate + ATP => 2-Dehydro-3-deoxy-D-galactonate 6-phosphate + ADP + H+  (cytosol)

53. A-galactosidase (melibiose) (GALS3), EC 3.2.1.22
   H2O + Melibiose => D-Galactose + D-Glucose  (cytosol)
   Genes: NODE_12_length_97434_cov_187_317070_5 or NODE_12_length_97434_cov_187_317070_8 or NODE_1_length_931149_cov_187_710032_565

54. Galactokinase (GALKr), EC 2.7.1.6
   ATP + D-Galactose <=> ADP + Alpha-D-Galactose 1-phosphate + H+  (cytosol)
   Genes: NODE_5_length_236978_cov_173_385697_64

55. Glycolate oxidase (GLYCTO3)
   Glycolate + Menaquinone 8 => Glyoxylate + Menaquinol 8  (cytosol)
   Genes: NODE_4_length_302355_cov_185_326345_185

56. Glucuronate isomerase (D-glucuronate) (GUI1), EC 5.3.1.12
   D-Glucuronate <=> D-Fructuronate  (cytosol)
   Genes: NODE_1_length_931149_cov_187_710032_453

57. Mannonate oxidoreductase (MANAO), EC 1.1.1.57
   D-Mannonate + NAD+ <=> D-Fructuronate + H+ + NADH  (cytosol)
   Genes: NODE_1_length_931149_cov_187_710032_451

58. Glucuronate isomerase (D-galacturonate) (GUI2), EC 5.3.1.12
   D-Galacturonate <=> D-Tagaturonate  (cytosol)
   Genes: NODE_1_length_931149_cov_187_710032_453

59. Hexokinase (D-mannose:ATP) (HEX4), EC 2.7.1.1, 2.7.1.7
   ATP + D-Mannose => ADP + H+ + D-Mannose 6-phosphate  (cytosol)
   Genes: NODE_8_length_161753_cov_174_913778_48

60. 3-phosphohydroxypyruvate phosphatase (HPYRP)
   3-Phosphohydroxypyruvate + H2O => Hydroxypyruvate + Phosphate  (cytosol)

61. Hydroxypyruvate reductase (NADH) (HPYRRx), EC 1.1.1.26, 1.1.1.29, 1.1.1.81
   H+ + Hydroxypyruvate + NADH => (R)-Glycerate + NAD+  (cytosol)
   Genes: NODE_3_length_309738_cov_197_104995_118

62. Hydroxypyruvate reductase (NADPH) (HPYRRy), EC 1.1.1.79, 1.1.1.81
   H+ + Hydroxypyruvate + NADPH => (R)-Glycerate + NADP+  (cytosol)
   Genes: NODE_3_length_309738_cov_197_104995_118

63. B-galactosidase (LACZ), EC 3.2.1.108, 3.2.1.23
   H2O + Lactose => D-Galactose + D-Glucose  (cytosol)
   Genes: NODE_1_length_931149_cov_187_710032_207 or NODE_4_length_302355_cov_185_326345_244

64. B-galactosidase (LACZpp), EC 3.2.1.108, 3.2.1.23
   H2O + Lactose => D-Galactose + D-Glucose  (periplasm)
   Genes: NODE_2_length_640104_cov_155_374550_10

65. 3-Methylbutanoyl-CoA:(acceptor) 2,3-oxidoreductase (MBCOAi), EC 1.3.8.4, 1.3.8.7, 1.3.99.10
   FAD + Isovaleryl-CoA <=> 3-Methylbut-2-enoyl-CoA + FADH2  (cytosol)

66. Methylmalonyl-CoA decarboxylase (MMCD), EC 4.1.1.41, 4.1.1.9
   H+ + (S)-Methylmalonyl-CoA => CO2 + Propanoyl-CoA  (cytosol)

67. 2-methylcitrate synthase (MCITS), EC 2.3.3.5
   H2O + Oxaloacetate + Propanoyl-CoA => 2-Methylcitrate + CoA + H+  (cytosol)

68. Phosphate acetyltransferase (PTA2), EC 2.3.1.222, 2.3.1.8
   Phosphate + Propanoyl-CoA => CoA + Propanoyl phosphate  (cytosol)

69. Propionate kinase (PPAKr), EC 2.7.2.15
   ADP + Propanoyl phosphate <=> ATP + Propionate (n-C3:0)  (cytosol)
   Genes: NODE_4_length_302355_cov_185_326345_228

70. D-mannonate hydrolyase (MNNH), EC 4.2.1.8
   D-Mannonate => 2-Dehydro-3-deoxy-D-gluconate + H2O  (cytosol)

71. 2-dehydro-3-deoxygluconokinase (DDGLK), EC 2.7.1.178, 2.7.1.45
   2-Dehydro-3-deoxy-D-gluconate + ATP => 2-Dehydro-3-deoxy-D-gluconate 6-phosphate + ADP + H+  (cytosol)

72. Maltose trehalose isomerase (MTI), EC 5.4.99.16
   Trehalose <=> Maltose  (cytosol)
   Genes: NODE_4_length_302355_cov_185_326345_108

73. Amylomaltase (maltopentaose) (AMALT3), EC 2.4.1.25
   Maltose + Maltopentaose => D-Glucose + Maltohexaose  (cytosol)

74. Amylomaltase (maltohexaose) (AMALT4), EC 2.4.1.25
   Maltose + Maltohexaose => D-Glucose + Maltoheptaose  (cytosol)

75. Maltodextrin glucosidase (maltoheptaose) (MLTG5), EC 3.2.1.20
   H2O + Maltoheptaose => D-Glucose + Maltohexaose  (cytosol)
   Genes: NODE_12_length_97434_cov_187_317070_5

76. Maltodextrin glucosidase (maltohexaose) (MLTG4), EC 3.2.1.20
   H2O + Maltohexaose => D-Glucose + Maltopentaose  (cytosol)
   Genes: NODE_12_length_97434_cov_187_317070_5

77. Maltodextrin glucosidase (maltopentaose) (MLTG3), EC 3.2.1.20, 3.2.1.74
   H2O + Maltopentaose => D-Glucose + Maltotetraose  (cytosol)
   Genes: NODE_12_length_97434_cov_187_317070_5

78. Maltodextrin glucosidase (maltotetraose) (MLTG2)
   H2O + Maltotetraose => D-Glucose + Maltotriose  (cytosol)
   Genes: NODE_12_length_97434_cov_187_317070_5

79. Maltodextrin glucosidase (maltotriose) (MLTG1), EC 3.2.1.20
   H2O + Maltotriose => D-Glucose + Maltose  (cytosol)
   Genes: NODE_12_length_97434_cov_187_317070_5

80. Phosphopentomutase 2 (deoxyribose) (PPM2), EC 5.4.2.7
   2-Deoxy-D-ribose 1-phosphate <=> 2-Deoxy-D-ribose 5-phosphate  (cytosol)

81. Deoxyribose-phosphate aldolase (DRPA), EC 4.1.2.4
   2-Deoxy-D-ribose 5-phosphate => Acetaldehyde + Glyceraldehyde 3-phosphate  (cytosol)
   Genes: NODE_7_length_231275_cov_158_784103_49

82. L-rhamnose isomerase (RMI), EC 5.3.1.14
   L-Rhamnose <=> L-Rhamnulose  (cytosol)
   Genes: NODE_3_length_309738_cov_197_104995_114

83. Rhamnulokinase (RMK), EC 2.7.1.5
   ATP + L-Rhamnulose => ADP + H+ + L-Rhamnulose 1-phosphate  (cytosol)
   Genes: NODE_3_length_309738_cov_197_104995_112

84. Ribulose-5-Phosphate Phosphatase (RU5PP)
   H2O + D-Ribulose 5-phosphate => Phosphate + D-Ribulose  (cytosol)

85. Sucrose hydrolyzing enzyme (SUCR), EC 2.4.1.10, 2.4.1.4, 2.4.1.9, 3.2.1.10, 3.2.1.20, 3.2.1.26, 3.2.1.48
   H2O + Sucrose => D-Fructose + D-Glucose  (cytosol)
   Genes: NODE_4_length_302355_cov_185_326345_74

86. Alpha,alpha-trehalase (TREH), EC 3.2.1.28
   H2O + Trehalose => 2 D-Glucose  (cytosol)

87. Alpha,alpha-trehalase (periplasm) (TREHpp), EC 3.2.1.28
   H2O + Trehalose => 2 D-Glucose  (periplasm)

88. UDPglucose 4-epimerase (UDPG4E), EC 5.1.3.2
   UDPglucose <=> UDPgalactose  (cytosol)
   Genes: NODE_15_length_62505_cov_164_725620_54 or NODE_16_length_49529_cov_170_385768_17 or NODE_3_length_309738_cov_197_104995_63 or NODE_7_length_231275_cov_158_784103_85

89. Uridine hydrolase (URIH), EC 3.2.2.3
   H2O + Uridine => D-Ribose + Uracil  (cytosol)
   Genes: NODE_1_length_931149_cov_187_710032_153 or NODE_3_length_309738_cov_197_104995_73

90. Xylose isomerase (XYLI1), EC 5.3.1.5
   D-Xylose <=> D-Xylulose  (cytosol)
   Genes: NODE_4_length_302355_cov_185_326345_199

91. Xylulokinase (XYLK), EC 2.7.1.17
   ATP + D-Xylulose => ADP + H+ + D-Xylulose 5-phosphate  (cytosol)
   Genes: NODE_4_length_302355_cov_185_326345_198

92. Glycerol-3-phosphatase (G3PT), EC 3.1.3.2, 3.1.3.21
   Glycerol 3-phosphate + H2O => Glycerol + Phosphate  (cytosol)
   Genes: NODE_9_length_152742_cov_150_557764_34

93. Glycerol kinase (GLYK), EC 2.7.1.30
   ATP + Glycerol => ADP + Glycerol 3-phosphate + H+  (cytosol)
   Genes: NODE_4_length_302355_cov_185_326345_183

94. Gamma-glutamyl-gamma aminobutyric acid dehydrogenase (GGGABADr), EC 1.2.1.-
   Gamma-glutamyl-gamma-butyraldehyde + H2O + NADP+ <=> Gamma-glutamyl-gamma aminobutyric acid + 2 H+ + NADPH  (cytosol)
   Genes: NODE_7_length_231275_cov_158_784103_51

95. Gamma-glutamyl-gamma-aminobutyric acid hydrolase (GGGABAH), EC 3.5.1.94
   Gamma-glutamyl-gamma aminobutyric acid + H2O => 4-Aminobutanoate + L-Glutamate  (cytosol)

96. Gamma glutamyl putrescine synthase (GGPTRCS), EC 6.3.1.11
   ATP + L-Glutamate + Putrescine => ADP + Gamma-glutamyl-putrescine + H+ + Phosphate  (cytosol)

97. Gamma glutamyl putrescine oxidase (GGPTRCO)
   Gamma-glutamyl-putrescine + H2O + O2 => Gamma-glutamyl-gamma-butyraldehyde + Hydrogen peroxide + Ammonium  (cytosol)
   Genes: NODE_2_length_640104_cov_155_374550_538